Butanoate metabolism in Clostridioides difficile M120
Subsystem of AGORA2 Clostridioides difficile M120, a genome-scale metabolic model of Clostridioides difficile M120, version 2.01. It holds 16 reactions and 25 genes.

1. 4-Hydroxybutanoate:NAD+ oxidoreductase (4HBNOX), EC 1.1.1.61
   4-Hydroxybutanoate + NAD+ ⇌ H+ + NADH + Succinic semialdehyde  (cytosol)
   Genes: CDIFFM120_RS12650

2. succinate-semialdehyde dehydrogenase (NAD), reversible (SSALxr), EC 1.2.1.16, 1.2.1.24
   H2O + NAD+ + Succinic semialdehyde ⇌ 2 H+ + NADH + Succinate  (cytosol)

3. succinate-semialdehyde dehydrogenase (NADP), reversible (SSALyr), EC 1.2.1.16
   H2O + NADP+ + Succinic semialdehyde ⇌ 2 H+ + NADPH + Succinate  (cytosol)

4. acetoin dehydrogenase complex (ACTNDH), EC 2.3.1.190
   (R)-Acetoin + CoA + NAD+ ⇌ Acetaldehyde + Acetyl-CoA + H+ + NADH  (cytosol)
   Genes: CDIFFM120_RS00640 and CDIFFM120_RS00645 and CDIFFM120_RS00630 and CDIFFM120_RS00635

5. acetyl-CoA: 4-hydroxybutanoate CoA transferase (ACCOAT), EC 2.8.3.-
   4-Hydroxybutanoate + Acetyl-CoA ⇌ 4-Hydroxybutyryl-CoA + Acetate  (cytosol)
   Genes: CDIFFM120_RS12655

6. 3-hydroxybutyryl-CoA dehydratase (3HBCD), EC 4.2.1.55
   4-Hydroxybutyryl-CoA ⇌ 3-Butenoyl-CoA + H2O  (cytosol)
   Genes: CDIFFM120_RS12665

7. Vinylacetyl-CoA delta3-delta2-isomerase (3BTCOAI), EC 5.3.3.3
   3-Butenoyl-CoA ⇌ crotonoyl-CoA(4-)  (cytosol)
   Genes: CDIFFM120_RS12665

8. acyl-CoA dehydrogenase (butanoyl-CoA) (ACOAD1i)
   crotonoyl-CoA(4-) + H+ + NADH → Butanoyl-CoA + NAD+  (cytosol)
   Genes: CDIFFM120_RS05950 or CDIFFM120_RS04985 or CDIFFM120_RS02425

9. butyrate---acetoacetate CoA-transferase (BCOAACT), EC 2.8.3.9
   Acetoacetate + Butanoyl-CoA ⇌ Acetoacetyl-CoA + Butyrate  (cytosol)
   Genes: CDIFFM120_RS14395 or CDIFFM120_RS14400

10. acetoacetyl-CoA reductase reversible (PHPB2i)
   Acetoacetyl-CoA + H+ + NADPH → (S)-3-hydroxybutanoyl-CoA(4-) + NADP+  (cytosol)
   Genes: (CDIFFM120_RS05970 or KNZ77_RS05255) or (KNZ77_RS05255 or CDIFFM120_RS05970)

11. (S)-3-Hydroxybutanoyl-coa[c] 3-epimerase (3HBCOAE), EC 5.1.2.3
   (S)-3-hydroxybutanoyl-CoA(4-) ⇌ (R)-3-hydroxybutanoyl-CoA(4-)  (cytosol)

12. Butyrate kinase, reversible (BUTKr), EC 2.7.2.7
   ATP + Butyrate ⇌ ADP + Butanoyl phosphate  (cytosol)
   Genes: CDIFFM120_RS01275 or CDIFFM120_RS12855 or CDIFFM120_RS13120 or WP_009905910.1 or WP_003416791.1 or WP_003420702.1

13. Phosphate butyryltransferase (EC 2.3.1.19) (PBUTT)
   Butanoyl-CoA + phosphate ⇌ Butanoyl phosphate + CoA  (cytosol)
   Genes: CDIFFM120_RS01270 or CDIFFM120_RS04565 or CDIFFM120_RS13115

14. Conversion of crotonoyl-CoA to butyryl-CoA by Bcd-Etf complex (BTCOADH)
   crotonoyl-CoA(4-) + Oxidized ferredoxin + 2 H+ + 2 NADH ⇌ Butanoyl-CoA + Reduced ferredoxin + 2 NAD+  (cytosol)

15. Ferredoxin:NAD oxidoreductase, generating a proton motive force (FDNADOX_H), EC 1.18.1.3
   Reduced ferredoxin [cytosol] + NAD+ [cytosol] ⇌ Oxidized ferredoxin [cytosol] + H+ [extracellular space] + NADH [cytosol]

16. (R)-3-Hydroxybutanoate:NAD+ oxidoreductase (BDH), EC 1.1.1.30
   (R)-3-hydroxybutyrate + NAD+ ⇌ Acetoacetate + H+ + NADH  (cytosol)
   Genes: CDIFFM120_RS14405 or WP_009906045.1